Cysteine and methionine metabolism in Wolbachia endosymbiont strain TRS of Brugia malayi
Subsystem of KBase model GCF_000008385.1, a genome-scale metabolic model of Wolbachia endosymbiont strain TRS of Brugia malayi. It holds 7 reactions and 2 genes.
The model file names no subsystems; reactions are grouped by the subsystem or pathway that their identifiers have in BiGG, VMH, KEGG or MetaCyc, so a group may be only a fragment of its pathway.

1. L-Cysteine hydrogen-sulfide-lyase (deaminating; pyruvate-forming) (rxn00566_c0), EC 4.1.99.1, 4.4.1.1, 4.4.1.28
   H2O + L-Cysteine <-> NH3 + Pyruvate + H+ + H2S  (cytosol)
   Genes: WBM_RS02920
   KEGG R00782

2. O-acetyl-L-homoserine:hydrogen sulfide S-(3-amino-3-carboxypropyl)transferase (rxn00952_c0), EC 2.5.1.49, 4.2.99.10
   H2S + O-Acetyl-L-homoserine -> Acetate + Homocysteine  (cytosol)
   KEGG R01287

3. 5-Methyltetrahydrofolate:L-homocysteine S-methyltransferase (rxn00693_c0), EC 2.1.1.13
   Homocysteine + 5-Methyltetrahydrofolate -> L-Methionine + Tetrahydrofolate  (cytosol)
   KEGG R00946

4. ATP:L-methionine S-adenosyltransferase (rxn00126_c0), EC 2.5.1.6
   H2O + ATP + L-Methionine -> Phosphate + PPi + S-Adenosyl-L-methionine + H+  (cytosol)
   Genes: WBM_RS04260
   KEGG R00177

5. Succinyl-CoA:L-homoserine O-succinyltransferase (rxn01304_c0), EC 2.3.1.46
   Succinyl-CoA + L-Homoserine -> CoA + O-Succinyl-L-homoserine  (cytosol)
   KEGG R01777

6. O-Succinyl-L-homoserine succinate-lyase (deaminating; 2-oxobutanoate-forming) (rxn00740_c0), EC 2.5.1.48, 4.3.1.-
   H2O + O-Succinyl-L-homoserine -> NH3 + Succinate + H+ + 2-Oxobutyrate  (cytosol)
   KEGG R00999

7. Acetyl-CoA:L-homoserine O-acetyltransferase (rxn01303_c0), EC 2.3.1.31
   Acetyl-CoA + L-Homoserine -> CoA + O-Acetyl-L-homoserine  (cytosol)
   KEGG R01776